One subsystem of reference_database_700 (csiro/PLUM), a genome-scale metabolic model of Pseudomonas aeruginosa PAO1: 8 reactions and 1 gene.
The model file names no subsystems; reactions are grouped by the subsystem or pathway that their identifiers have in BiGG, VMH, KEGG or MetaCyc, so a group may be only a fragment of its pathway.

1. 2-Methylprop-2-enoyl-CoA (2-Methylbut-2-enoyl-CoA)
   trans-2-Methylbut-2-enoyl-CoA + H2O <=> (S)-3-Hydroxy-2-methylbutyryl-CoA  (cytosol)
   Genes: PA0744

2. Long-Chain-Fatty-Acid Coenzyme A Ligase
   11-cis-eicosenoate + ATP C10H12N5O13P3 + CoA => 11-cis-eicosenoyl-CoA + AMP C10H12N5O7P + Diphosphate  (endoplasmic reticulum)

3. Long-Chain-Fatty-Acid Coenzyme A Ligase
   Tetracosapentaenoic acid, n-3 + ATP C10H12N5O13P3 + CoA => Tetracosapentaenoyl coenzyme A, n-3 + AMP C10H12N5O7P + Diphosphate  (endoplasmic reticulum)

4. RE0566
   3-oxoicosanoyl-CoA(4-) + H+ + NADPH => 3-hydroxyeicosanoyl-CoA (4-) + NADP+  (cytosol)

5. RE3239
   Cis-13-docosenoyl-CoA + H2O => 13Z)-13-docosenoic acid + CoA + H+  (cytosol)

6. RE3228
   3(S)-hydroxy-11-cis-eicosenoyl-CoA => Trans,cis-2,11-eicosadienoyl-CoA + H2O  (endoplasmic reticulum)

7. Fatty acid biosynthesis (n-C22:1)
   Eicosanoyl-ACP (n-C20:0) + 2 H+ + Malonyl-[acyl-carrier protein] + NADPH => Dosa-11-enoyl-ACP (n-C20:1) + acyl carrier protein + CO2 + H2O + NADP+  (cytosol)

8. RE3228
   3(S)-hydroxy-11-cis-eicosenoyl-CoA => Trans,cis-2,11-eicosadienoyl-CoA + H2O  (cytosol)

Subsystem: Fatty acid synthesis